Biosynthesis of secondary metabolites - Frondihabitans sucicola (part 2 of 2)
KEGG pathway fsb01110
Organism: Frondihabitans sucicola (Prokaryotes > Bacteria > Actinomycetota > Frondihabitans)
Projected from a reference pathway through KEGG orthologs, so not all of it need apply to this organism.

Further reactions
* Oxaloacetate <=> Phosphoenolpyruvate. GTP + Oxaloacetate <=> GDP + Phosphoenolpyruvate + CO2 (R00431, EC 4.1.1.32). Catalysed by phosphoenolpyruvate carboxykinase (GTP): pckG (GCM10025867_00790).
* Oxaloacetate <=> Phosphoenolpyruvate. ITP + Oxaloacetate <=> IDP + Phosphoenolpyruvate + CO2 (R00726, EC 4.1.1.32). Catalysed by phosphoenolpyruvate carboxykinase (GTP): pckG.
* Dopamine <=> 3,4-Dihydroxyphenylacetaldehyde. Dopamine + H2O + Oxygen <=> 3,4-Dihydroxyphenylacetaldehyde + Ammonia + Hydrogen peroxide (R04300, EC 1.4.3.21, 1.4.3.4). Catalysed by monoamine oxidase: GCM10025867_42280; primary-amine oxidase: GCM10025867_24660.
* L-Tyrosine <=> 3-(4-Hydroxyphenyl)pyruvate. L-Tyrosine + 2-Oxoglutarate <=> 3-(4-Hydroxyphenyl)pyruvate + L-Glutamate (R00734, EC 2.6.1.1, 2.6.1.9). Catalysed by aspartate aminotransferase: GCM10025867_39560; histidinol-phosphate aminotransferase: pat, hisC.
* Isopentenyl diphosphate + Geranyl diphosphate <=> 2-cis,6-trans-Farnesyl diphosphate. Geranyl diphosphate + Isopentenyl diphosphate <=> 2-cis,6-trans-Farnesyl diphosphate + Diphosphate (R08528, EC 2.5.1.68). Catalysed by short-chain Z-isoprenyl diphosphate synthase: uppS (GCM10025867_18950).
* Dimethylallyl diphosphate <=> tRNA containing 6-isopentenyladenosine. Dimethylallyl diphosphate + tRNA adenine <=> Diphosphate + tRNA containing 6-isopentenyladenosine (R01122, EC 2.5.1.75). Catalysed by tRNA dimethylallyltransferase: miaA (GCM10025867_24090).
* Dimethylallyl diphosphate <=> 1-Hydroxy-2-methyl-2-butenyl 4-diphosphate. Dimethylallyl diphosphate + 2 Oxidized ferredoxin + H2O <=> 1-Hydroxy-2-methyl-2-butenyl 4-diphosphate + 2 Reduced ferredoxin + 2 H+ (R08210, EC 1.17.7.4). Catalysed by 4-hydroxy-3-methylbut-2-en-1-yl diphosphate reductase: ispH.
* Menaquinone <=> Menaquinol. Menaquinone + H+ + NADH <=> Menaquinol + NAD+ (R02964, EC 1.6.5.2). Catalysed by NAD(P)H dehydrogenase (quinone): GCM10025867_10010, GCM10025867_23000.
* Phylloquinol <=> Phylloquinone. Phylloquinone + NADH + H+ <=> Phylloquinol + NAD+ (R03816, EC 1.6.5.2). Catalysed by NAD(P)H dehydrogenase (quinone): GCM10025867_10010, GCM10025867_23000.
* 2-Oxoglutarate <=> Succinyl-CoA. 2-Oxoglutarate + CoA + NAD+ <=> Succinyl-CoA + CO2 + NADH + H+ (R08549, EC 1.2.1.105). Catalysed by dihydrolipoyl dehydrogenase: pdhD; multifunctional 2-oxoglutarate metabolism enzyme: kgd (GCM10025867_33630).
* L-Glutamate <=> 2-Oxoglutarate. 2 L-Glutamate + NADP+ <=> L-Glutamine + 2-Oxoglutarate + NADPH + H+ (R00114, EC 1.4.1.13). Catalysed by glutamate synthase (NADPH) large chain: GCM10025867_28800; glutamate synthase (NADPH) small chain: gltD (GCM10025867_28790).
* L-Glutamate <=> L-Glutamyl 5-phosphate. ATP + L-Glutamate <=> ADP + L-Glutamyl 5-phosphate (R00239, EC 2.7.2.11). Catalysed by glutamate 5-kinase: GCM10025867_22730.
* L-Glutamate <=> N-Acetyl-L-glutamate. Acetyl-CoA + L-Glutamate <=> CoA + N-Acetyl-L-glutamate (R00259, EC 2.3.1.1). Catalysed by amino-acid N-acetyltransferase: GCM10025867_10750; glutamate N-acetyltransferase / amino-acid N-acetyltransferase: argJ (GCM10025867_24340).
* N-Acetyl-L-glutamate <=> N-Acetyl-L-glutamate 5-phosphate. ATP + N-Acetyl-L-glutamate <=> ADP + N-Acetyl-L-glutamate 5-phosphate (R02649, EC 2.7.2.8). Catalysed by acetylglutamate kinase: argB (GCM10025867_24350).
* Uroporphyrinogen I <=> Coproporphyrinogen I. Uroporphyrinogen I <=> Coproporphyrinogen I + 4 CO2 (R04972, EC 4.1.1.37). Catalysed by uroporphyrinogen decarboxylase: hemE.
* Coproporphyrinogen III <=> Coproporphyrin III. Coproporphyrinogen III + 3 Oxygen <=> Coproporphyrin III + 3 Hydrogen peroxide (R04178, EC 1.3.3.15). Catalysed by protoporphyrinogen/coproporphyrinogen III oxidase: GCM10025867_10230.
* Protoporphyrin <=> Magnesium protoporphyrin. ATP + Protoporphyrin + Magnesium cation + H2O <=> ADP + Orthophosphate + Magnesium protoporphyrin + 2 H+ (R03877, EC 6.6.1.1). Catalysed by magnesium chelatase subunit I: GCM10025867_02360.
* Heme <=> Heme O. Heme + H2O + trans,trans-Farnesyl diphosphate <=> Heme O + Diphosphate (R07411, EC 2.5.1.141). Catalysed by heme o synthase: ctaB (GCM10025867_28430).
* Heme O <=> Heme A. Heme O + H2O + 2 Acceptor <=> Heme A + 2 Reduced acceptor (R07412, EC 1.17.99.9). Catalysed by heme a synthase: GCM10025867_28410.
* Heme <=> Biliverdin. Heme + 6 Reduced ferredoxin + 3 Oxygen + 6 H+ <=> Biliverdin + Fe2+ + CO + 6 Oxidized ferredoxin + 3 H2O (R11579, EC 1.14.15.20). Catalysed by heme oxygenase (biliverdin-producing, ferredoxin): GCM10025867_05790.
* 3-Phospho-D-glycerate <=> 3-Phospho-D-glyceroyl phosphate. ATP + 3-Phospho-D-glycerate <=> ADP + 3-Phospho-D-glyceroyl phosphate (R01512, EC 2.7.2.3). Catalysed by phosphoglycerate kinase: pgk (GCM10025867_28540).
* 3-Phospho-D-glycerate <=> 3-Phosphonooxypyruvate. 3-Phospho-D-glycerate + NAD+ <=> 3-Phosphonooxypyruvate + NADH + H+ (R01513, EC 1.1.1.95). Catalysed by D-3-phosphoglycerate dehydrogenase / 2-oxoglutarate reductase: GCM10025867_01440, GCM10025867_34710.
* L-Serine <=> Pyruvate. L-Serine <=> Pyruvate + Ammonia (R00220, EC 4.3.1.17, 4.3.1.19). Catalysed by L-serine dehydratase: GCM10025867_40650; threonine dehydratase: ilvA (GCM10025867_18840).
* L-Serine <=> O-Phospho-L-serine. O-Phospho-L-serine + H2O <=> L-Serine + Orthophosphate (R00582, EC 3.1.3.3). Catalysed by phosphoserine phosphatase: serB (GCM10025867_28280).
* O-Phospho-L-serine <=> 3-Phosphonooxypyruvate. O-Phospho-L-serine + 2-Oxoglutarate <=> 3-Phosphonooxypyruvate + L-Glutamate (R04173, EC 2.6.1.52). Catalysed by phosphoserine aminotransferase: serC (GCM10025867_15610).
* L-Serine <=> L-Cysteine. L-Serine + Hydrogen sulfide <=> L-Cysteine + H2O (R00891, EC 4.2.1.22). Catalysed by cystathionine beta-synthase: GCM10025867_35470, GCM10025867_39240.
* L-Serine <=> L-Cystathionine. L-Serine + L-Homocysteine <=> L-Cystathionine + H2O (R01290, EC 4.2.1.22). Catalysed by cystathionine beta-synthase: GCM10025867_35470, GCM10025867_39240.
* L-Cystathionine <=> L-Homocysteine. L-Cystathionine + H2O <=> L-Homocysteine + Ammonia + Pyruvate (R01286, EC 4.4.1.13). Catalysed by cysteine-S-conjugate beta-lyase: GCM10025867_42980.
* 2-(2'-Methylthio)ethylmalic acid <=> 3-(2'-Methylthio)ethylmalic acid (R08620, EC 4.2.1.170). Catalysed by 3-isopropylmalate/(R)-2-methylmalate dehydratase large subunit: GCM10025867_34590.
* 2-Oxo-5-methylthiopentanoic acid <=> Homomethionine. 2-Oxo-5-methylthiopentanoic acid + L-Amino acid <=> Homomethionine + 2-Oxo acid (R08622, EC 2.6.1.-). Catalysed by branched-chain amino acid aminotransferase: ilvE.
* L-Homocysteine <=> L-Methionine. 5-Methyltetrahydropteroyltri-L-glutamate + L-Homocysteine <=> Tetrahydropteroyltri-L-glutamate + L-Methionine (R04405, EC 2.1.1.14). Catalysed by 5-methyltetrahydropteroyltriglutamate--homocysteine methyltransferase: GCM10025867_11700, GCM10025867_24150.
* L-Homocysteine <=> L-Methionine. S-Methyl-L-methionine + L-Homocysteine <=> 2 L-Methionine (R11063, EC 2.1.1.10). Catalysed by homocysteine S-methyltransferase: mmuM (GCM10025867_32280).
* D-Glycerate <=> 2-Phospho-D-glycerate. D-Glycerate + ATP <=> 2-Phospho-D-glycerate + ADP (R08572, EC 2.7.1.165). Catalysed by glycerate 2-kinase: GCM10025867_11560.
* 2-Phospho-D-glycerate <=> Phosphoenolpyruvate. 2-Phospho-D-glycerate <=> Phosphoenolpyruvate + H2O (R00658, EC 4.2.1.11). Catalysed by enolase 1/2/3: eno1 (GCM10025867_18710).
* 2-Phospho-D-glycerate <=> 3-Phospho-D-glycerate (R01518, EC 5.4.2.11). Catalysed by 2,3-bisphosphoglycerate-dependent phosphoglycerate mutase: gpm (GCM10025867_14850).
* Ammonia <=> L-Glutamine. L-Glutamine + H2O <=> L-Glutamate + Ammonia (R00256, EC 3.5.1.2, 6.3.5.5). Catalysed by carbamoyl-phosphate synthase large subunit: GCM10025867_29030; phosphoribosylformylglycinamidine synthase subunit PurQ / glutaminase: purQ (GCM10025867_03530).
* L-Proline <=> (S)-1-Pyrroline-5-carboxylate. L-Proline + NAD+ <=> (S)-1-Pyrroline-5-carboxylate + NADH + H+ (R01248, EC 1.5.1.2). Catalysed by pyrroline-5-carboxylate reductase: proC (GCM10025867_40350).
* L-Proline <=> (S)-1-Pyrroline-5-carboxylate. L-Proline + NADP+ <=> (S)-1-Pyrroline-5-carboxylate + NADPH + H+ (R01251, EC 1.5.1.2). Catalysed by pyrroline-5-carboxylate reductase: proC.
* L-Proline <=> (S)-1-Pyrroline-5-carboxylate. L-Proline + Quinone <=> (S)-1-Pyrroline-5-carboxylate + Hydroquinone (R01253, EC 1.5.5.2). Catalysed by RHH-type transcriptional regulator, proline utilization regulon repressor / proline dehydrogenase / delta 1-pyrroline-5-carboxylate dehydrogenase: GCM10025867_10490, GCM10025867_15250.
* ATP + Glycerol <=> ADP + sn-Glycerol 3-phosphate (R00847, EC 2.7.1.30). Catalysed by glycerol kinase: glpK_1 (GCM10025867_16890), glpK_2 (GCM10025867_27160).
* Links sn-Glycerol 3-phosphate and Glycerol. sn-Glycerol 3-phosphate + H2O <=> Glycerol + Orthophosphate (R00841, EC 3.1.3.21). Catalysed by glycerol-1-phosphatase: GCM10025867_24450.
* Links D-Glyceraldehyde and D-Glycerate. D-Glyceraldehyde + NAD+ + H2O <=> D-Glycerate + NADH + H+ (R01752, EC 1.2.1.3). Catalysed by aldehyde dehydrogenase (NAD+): GCM10025867_44580.
* Phosphatidate <=> CDP-diacylglycerol. CTP + Phosphatidate <=> Diphosphate + CDP-diacylglycerol (R01799, EC 2.7.7.41). Catalysed by phosphatidate cytidylyltransferase: GCM10025867_34000.
* Phosphatidate <=> 1-Acyl-sn-glycerol 3-phosphate. Phosphatidate + CoA <=> 1-Acyl-sn-glycerol 3-phosphate + Acyl-CoA (R02241, EC 2.3.1.51). Catalysed by 1-acyl-sn-glycerol-3-phosphate acyltransferase: GCM10025867_02510, GCM10025867_21720, plsC (GCM10025867_26630).
* ADP <=> ATP. ATP + NDP <=> ADP + Nucleoside triphosphate (R00331, EC 2.7.4.6). Catalysed by nucleoside-diphosphate kinase: ndk (GCM10025867_22630).
* L-Ornithine <=> L-Glutamate 5-semialdehyde. L-Ornithine + 2-Oxoglutarate <=> L-Glutamate 5-semialdehyde + L-Glutamate (R00667, EC 2.6.1.13). Catalysed by ornithine--oxo-acid transaminase: rocD (GCM10025867_10520).
* L-Glutamate 5-semialdehyde <=> L-Glutamyl 5-phosphate. L-Glutamate 5-semialdehyde + Orthophosphate + NADP+ <=> L-Glutamyl 5-phosphate + NADPH + H+ (R03313, EC 1.2.1.41). Catalysed by glutamate-5-semialdehyde dehydrogenase: proA (GCM10025867_22750).
* N-Methylputrescine <=> 1-Methylpyrrolinium. N-Methylputrescine + Oxygen + H+ <=> 1-Methylpyrrolinium + Hydrogen peroxide + Ammonia (R04027, EC 1.4.3.21). Catalysed by primary-amine oxidase: GCM10025867_24660.
* sn-Glycerol 3-phosphate <=> Glycerone phosphate. sn-Glycerol 3-phosphate + NAD+ <=> Glycerone phosphate + NADH + H+ (R00842, EC 1.1.1.94). Catalysed by glycerol-3-phosphate dehydrogenase (NAD(P)+): gpsA (GCM10025867_34560).
* sn-Glycerol 3-phosphate <=> Glycerone phosphate. sn-Glycerol 3-phosphate + NADP+ <=> Glycerone phosphate + NADPH + H+ (R00844, EC 1.1.1.94). Catalysed by glycerol-3-phosphate dehydrogenase (NAD(P)+): gpsA.
* sn-Glycerol 3-phosphate <=> Glycerone phosphate. sn-Glycerol 3-phosphate + FAD <=> Glycerone phosphate + FADH2 (R00848, EC 1.1.5.3). Catalysed by glycerol-3-phosphate dehydrogenase: GCM10025867_13800, GCM10025867_43460.
* D-Ribulose 5-phosphate <=> D-Xylulose 5-phosphate (R01529, EC 5.1.3.1). Catalysed by ribulose-phosphate 3-epimerase: rpe (GCM10025867_28950).
* 2-Polyprenyl-6-methoxy-1,4-benzoquinone <=> 2-Polyprenyl-3-methyl-6-methoxy-1,4-benzoquinone. 2-Polyprenyl-6-methoxy-1,4-benzoquinone + S-Adenosyl-L-methionine <=> 2-Polyprenyl-3-methyl-6-methoxy-1,4-benzoquinone + S-Adenosyl-L-homocysteine (R08774). Catalysed by demethylmenaquinone methyltransferase / 2-methoxy-6-polyprenyl-1,4-benzoquinol methylase: GCM10025867_40050.
* D-Fructose 6-phosphate <=> D-Fructose 1,6-bisphosphate. ATP + D-Fructose 6-phosphate <=> ADP + D-Fructose 1,6-bisphosphate (R00756, EC 2.7.1.11). Catalysed by ATP-dependent phosphofructokinase / diphosphate-dependent phosphofructokinase: pfkA (GCM10025867_10400).
* D-Fructose 1,6-bisphosphate <=> Glycerone phosphate + D-Glyceraldehyde 3-phosphate (R01068, EC 4.1.2.13). Catalysed by fructose-bisphosphate aldolase, class II: GCM10025867_19070, fbaA (GCM10025867_20210).
* D-Glyceraldehyde 3-phosphate <=> Glycerone phosphate (R01015, EC 5.3.1.1). Catalysed by triosephosphate isomerase (TIM): GCM10025867_24920, tpiA (GCM10025867_28530).
* D-Glyceraldehyde 3-phosphate <=> 3-Phospho-D-glyceroyl phosphate. D-Glyceraldehyde 3-phosphate + Orthophosphate + NAD+ <=> 3-Phospho-D-glyceroyl phosphate + NADH + H+ (R01061, EC 1.2.1.12). Catalysed by glyceraldehyde 3-phosphate dehydrogenase (phosphorylating): GCM10025867_00780, GCM10025867_26090, GCM10025867_28560.
* D-Glyceraldehyde 3-phosphate + D-Fructose 6-phosphate <=> D-Erythrose 4-phosphate + D-Xylulose 5-phosphate. D-Fructose 6-phosphate + D-Glyceraldehyde 3-phosphate <=> D-Erythrose 4-phosphate + D-Xylulose 5-phosphate (R01067, EC 2.2.1.1). Catalysed by transketolase: GCM10025867_28440.
* D-Glyceraldehyde 3-phosphate + Sedoheptulose 7-phosphate <=> D-Xylulose 5-phosphate + D-Ribose 5-phosphate. Sedoheptulose 7-phosphate + D-Glyceraldehyde 3-phosphate <=> D-Ribose 5-phosphate + D-Xylulose 5-phosphate (R01641, EC 2.2.1.1). Catalysed by transketolase: GCM10025867_28440.
* D-Ribose 5-phosphate <=> 5-Phospho-alpha-D-ribose 1-diphosphate. ATP + D-Ribose 5-phosphate <=> AMP + 5-Phospho-alpha-D-ribose 1-diphosphate (R01049, EC 2.7.6.1). Catalysed by ribose-phosphate pyrophosphokinase: GCM10025867_12300, GCM10025867_18610, prs (GCM10025867_48440).
* D-Ribose 5-phosphate <=> D-Ribulose 5-phosphate (R01056, EC 5.3.1.6). Catalysed by ribose 5-phosphate isomerase B: GCM10025867_22170, derI1 (GCM10025867_24930).
* D-Glyceraldehyde 3-phosphate + Sedoheptulose 7-phosphate <=> D-Erythrose 4-phosphate + D-Fructose 6-phosphate. Sedoheptulose 7-phosphate + D-Glyceraldehyde 3-phosphate <=> D-Erythrose 4-phosphate + D-Fructose 6-phosphate (R08575, EC 2.2.1.2). Catalysed by transaldolase: GCM10025867_19230, tal (GCM10025867_28450).
* D-Fructose 6-phosphate <=> D-Fructose 1,6-bisphosphate. D-Fructose 1,6-bisphosphate + H2O <=> D-Fructose 6-phosphate + Orthophosphate (R00762, EC 3.1.3.11). Catalysed by fructose-1,6-bisphosphatase II: GCM10025867_19080.
* D-Fructose 6-phosphate <=> D-Fructose 1,6-bisphosphate. Diphosphate + D-Fructose 6-phosphate <=> Orthophosphate + D-Fructose 1,6-bisphosphate (R00764, EC 2.7.1.90). Catalysed by ATP-dependent phosphofructokinase / diphosphate-dependent phosphofructokinase: pfkA.
* L-2-Aminoadipate <=> 2-Oxoadipate. L-2-Aminoadipate + 2-Oxoglutarate <=> 2-Oxoadipate + L-Glutamate (R01939, EC 2.6.1.39). Catalysed by 2-aminoadipate transaminase: GCM10025867_09140.
* 2-Oxoadipate <=> Glutaryl-CoA. 2-Oxoadipate + CoA + NAD+ <=> Glutaryl-CoA + CO2 + NADH + H+ (R01933, EC 1.2.1.-). Catalysed by dihydrolipoyl dehydrogenase: pdhD.
* Glutaryl-CoA <=> Crotonoyl-CoA. Glutaryl-CoA + Electron-transferring flavoprotein <=> Crotonoyl-CoA + Reduced electron-transferring flavoprotein + CO2 (R02488, EC 1.3.8.6). Catalysed by glutaryl-CoA dehydrogenase: gcdH (GCM10025867_25860).
* Deacetylcephalosporin C <=> Cephalosporin C. Cephalosporin C + H2O <=> Deacetylcephalosporin C + Acetate (R03062, EC 3.1.1.41). Catalysed by cephalosporin-C deacetylase: GCM10025867_44170.
* Indole <=> L-Tryptophan. L-Serine + Indole <=> L-Tryptophan + H2O (R00674, EC 4.2.1.20). Catalysed by tryptophan synthase alpha chain: trpA; tryptophan synthase beta chain: GCM10025867_28850.
* L-Arginine <=> Urea + L-Ornithine. L-Arginine + H2O <=> L-Ornithine + Urea (R00551, EC 3.5.3.1). Catalysed by arginase: rocF (GCM10025867_33080).
* Agmatine <=> N-Carbamoylputrescine. Agmatine + H2O <=> N-Carbamoylputrescine + Ammonia (R01416, EC 3.5.3.12). Catalysed by agmatine deiminase: GCM10025867_43840.
* Propanoyl-CoA <=> (S)-Methylmalonyl-CoA. ATP + Propanoyl-CoA + HCO3- <=> ADP + Orthophosphate + (S)-Methylmalonyl-CoA (R01859, EC 6.4.1.3). Catalysed by acetyl-CoA/propionyl-CoA/long-chain acyl-CoA carboxylase, biotin carboxylase, biotin carboxyl carrier protein: GCM10025867_38210; propionyl-CoA/long-chain acyl-CoA carboxylase carboxyl transferase subunit: GCM10025867_38140.
* Prephenate <=> 3-(4-Hydroxyphenyl)pyruvate. Prephenate + NAD+ <=> 3-(4-Hydroxyphenyl)pyruvate + CO2 + NADH + H+ (R01728, EC 1.3.1.12). Catalysed by prephenate dehydrogenase: GCM10025867_24580.
* Isocitrate <=> Oxalosuccinate. Isocitrate + NADP+ <=> Oxalosuccinate + NADPH + H+ (R01899, EC 1.1.1.42). Catalysed by isocitrate dehydrogenase: GCM10025867_14140.
* Oxalosuccinate <=> 2-Oxoglutarate. Oxalosuccinate <=> 2-Oxoglutarate + CO2 (R00268, EC 1.1.1.42). Catalysed by isocitrate dehydrogenase: GCM10025867_14140.
* (S)-Malate <=> Oxaloacetate. (S)-Malate + Quinone <=> Oxaloacetate + Hydroquinone (R00361, EC 1.1.5.4). Catalysed by malate dehydrogenase (quinone): mqo1 (GCM10025867_38940).
* (S)-Malate <=> Fumarate. (S)-Malate <=> Fumarate + H2O (R01082, EC 4.2.1.2). Catalysed by fumarate hydratase, class II: fumC (GCM10025867_18990).
* D-Glucose 1-phosphate <=> alpha-D-Glucose 6-phosphate (R00959, EC 5.4.2.2). Catalysed by phosphoglucomutase: GCM10025867_02480.
* alpha-D-Glucose 6-phosphate <=> beta-D-Glucose 6-phosphate (R02739, EC 5.3.1.9). Catalysed by glucose-6-phosphate isomerase: pgi_1 (GCM10025867_00220), pgi_2 (GCM10025867_28460), pgi_3 (GCM10025867_44950).
* beta-D-Glucose 6-phosphate <=> D-Glucono-1,5-lactone 6-phosphate. beta-D-Glucose 6-phosphate + NADP+ <=> D-Glucono-1,5-lactone 6-phosphate + NADPH + H+ (R02736, EC 1.1.1.363, 1.1.1.49). Catalysed by glucose-6-phosphate 1-dehydrogenase: zwf_1 (GCM10025867_32040), zwf_2 (GCM10025867_40860).
* D-Glucono-1,5-lactone 6-phosphate <=> 6-Phospho-D-gluconate. D-Glucono-1,5-lactone 6-phosphate + H2O <=> 6-Phospho-D-gluconate (R02035, EC 3.1.1.31). Catalysed by 6-phosphogluconolactonase: pgl (GCM10025867_28500); 6-phosphogluconolactonase: GCM10025867_03570.
* 6-Phospho-D-gluconate <=> D-Ribulose 5-phosphate. 6-Phospho-D-gluconate + NADP+ <=> D-Ribulose 5-phosphate + CO2 + NADPH + H+ (R01528, EC 1.1.1.44). Catalysed by 6-phosphogluconate dehydrogenase: gnD (GCM10025867_09290), gnd (GCM10025867_18630).
* 6-Phospho-D-gluconate <=> D-Ribulose 5-phosphate. 6-Phospho-D-gluconate + NAD+ <=> D-Ribulose 5-phosphate + CO2 + NADH + H+ (R10221, EC 1.1.1.343). Catalysed by 6-phosphogluconate dehydrogenase: gnD, gnd.
* beta-D-Glucose 6-phosphate <=> D-Glucono-1,5-lactone 6-phosphate. beta-D-Glucose 6-phosphate + NAD+ <=> D-Glucono-1,5-lactone 6-phosphate + NADH + H+ (R10907, EC 1.1.1.363). Catalysed by glucose-6-phosphate 1-dehydrogenase: zwf_1, zwf_2.
* alpha-D-Glucose 6-phosphate <=> beta-D-Fructose 6-phosphate (R02740, EC 5.3.1.9). Catalysed by glucose-6-phosphate isomerase: pgi_1, pgi_2, pgi_3.
* alpha-D-Glucose 6-phosphate <=> D-Fructose 6-phosphate (R13199, EC 5.3.1.9). Catalysed by glucose-6-phosphate isomerase: pgi_1, pgi_2, pgi_3.
* D-Glucose 1-phosphate <=> D-Glucose 6-phosphate (R08639, EC 5.4.2.2). Catalysed by phosphoglucomutase: GCM10025867_02480.
* D-Glucose 6-phosphate <=> D-Glucose. ATP + D-Glucose <=> ADP + D-Glucose 6-phosphate (R00299, EC 2.7.1.2). Catalysed by glucokinase: GCM10025867_01310, GCM10025867_14150, GCM10025867_15140, GCM10025867_16080, GCM10025867_20290, GCM10025867_26610.
* D-Glucono-1,5-lactone <=> D-Gluconic acid. D-Glucono-1,5-lactone + H2O <=> D-Gluconic acid (R01519, EC 3.1.1.17). Catalysed by gluconolactonase: GCM10025867_07470.
* D-Gluconic acid <=> 6-Phospho-D-gluconate. ATP + D-Gluconic acid <=> ADP + 6-Phospho-D-gluconate (R01737, EC 2.7.1.12). Catalysed by gluconokinase: GCM10025867_11890.
* D-Glucose 6-phosphate <=> D-Fructose 6-phosphate (R00771, EC 5.3.1.9). Catalysed by glucose-6-phosphate isomerase: pgi_1, pgi_2, pgi_3.
* 1D-myo-Inositol 3-phosphate <=> myo-Inositol. 1D-myo-Inositol 3-phosphate + H2O <=> myo-Inositol + Orthophosphate (R01187, EC 3.1.3.25). Catalysed by myo-inositol-1(or 4)-monophosphatase: suhB (GCM10025867_39970).
* myo-Inositol <=> 2,4,6/3,5-Pentahydroxycyclohexanone. myo-Inositol + NAD+ <=> 2,4,6/3,5-Pentahydroxycyclohexanone + NADH + H+ (R01183, EC 1.1.1.18). Catalysed by myo-inositol 2-dehydrogenase / D-chiro-inositol 1-dehydrogenase: GCM10025867_02130, GCM10025867_19200.
* Starch <=> Maltose + Dextrin. Starch <=> Dextrin + Maltose (R02112, EC 3.2.1.1). Catalysed by maltose alpha-D-glucosyltransferase / alpha-amylase: GCM10025867_28180.
* Maltodextrin <=> Maltose. Maltodextrin + H2O <=> Maltose (R11262, EC 3.2.1.1). Catalysed by maltose alpha-D-glucosyltransferase / alpha-amylase: GCM10025867_28180.
* alpha,alpha-Trehalose <=> D-Glucose. alpha,alpha-Trehalose + Orthophosphate <=> D-Glucose + beta-D-Glucose 1-phosphate (R02727, EC 2.4.1.64). Catalysed by alpha,alpha-trehalose phosphorylase: GCM10025867_44000.
* L-Homoserine <=> O-Succinyl-L-homoserine. Succinyl-CoA + L-Homoserine <=> CoA + O-Succinyl-L-homoserine (R01777, EC 2.3.1.46). Catalysed by homoserine O-acetyltransferase/O-succinyltransferase: GCM10025867_33470.
* O-Succinyl-L-homoserine <=> Succinate + L-Cystathionine. O-Succinyl-L-homoserine + L-Cysteine <=> L-Cystathionine + Succinate (R03260, EC 2.5.1.48). Catalysed by cystathionine gamma-synthase: metB (GCM10025867_39230).
* Succinate <=> Succinyl-CoA. ATP + Succinate + CoA <=> ADP + Orthophosphate + Succinyl-CoA (R00405, EC 6.2.1.5). Catalysed by succinyl-CoA synthetase beta subunit: GCM10025867_13940.
* Succinate <=> Fumarate. Quinone + Succinate <=> Hydroquinone + Fumarate (R02164, EC 1.3.5.1). Catalysed by succinate dehydrogenase flavoprotein subunit: GCM10025867_38430; succinate dehydrogenase iron-sulfur subunit: GCM10025867_38440; succinate dehydrogenase cytochrome b subunit: GCM10025867_38410; succinate dehydrogenase membrane anchor subunit: GCM10025867_38420.
* L-Threonine <=> Glycine. L-Threonine <=> Glycine + Acetaldehyde (R00751, EC 4.1.2.48). Catalysed by threonine aldolase: GCM10025867_04340, GCM10025867_16650.
* L-Threonine <=> 2-Oxobutanoate. L-Threonine <=> 2-Oxobutanoate + Ammonia (R00996, EC 4.3.1.19). Catalysed by threonine dehydratase: ilvA.
* dTDP-3-amino-2,3,6-trideoxy-C-methyl-D-erythro-hexopyranos-4-ulose <=> dTDP-L-4-oxovancosamine (R06628, EC 5.1.3.-). Catalysed by 5-epimerase: rfbC.
* dTDP-3-amino-2,3,6-trideoxy-4-keto-D-glucose <=> dTDP-3-amino-4-oxo-2,3,6-trideoxy-L-allose (R11138). Catalysed by 5-epimerase: rfbC.
* Penicillin <=> Penicilloic acid. Penicillin + H2O <=> Penicilloic acid (R06363, EC 3.5.2.6). Catalysed by beta-lactamase class A: GCM10025867_10140, bla (GCM10025867_19960).
* Fe-coproporphyrin III <=> Coproporphyrin III. Fe-coproporphyrin III + 2 H+ <=> Coproporphyrin III + Fe2+ (R11329, EC 4.99.1.9). Catalysed by protoporphyrin/coproporphyrin ferrochelatase: hemH.
* Aminofructose 6-phosphate <=> Iminoerythrose 4-phosphate. Aminofructose 6-phosphate + D-Ribose 5-phosphate <=> Iminoerythrose 4-phosphate + Sedoheptulose 7-phosphate (R06590, EC 2.2.1.1). Catalysed by transketolase: GCM10025867_28440.
* Cadaverine <=> 5-Aminopentanal. Cadaverine + H2O + Oxygen <=> 5-Aminopentanal + Ammonia + Hydrogen peroxide (R06740, EC 1.4.3.21). Catalysed by primary-amine oxidase: GCM10025867_24660.
* AMP <=> ADP. ATP + AMP <=> 2 ADP (R00127, EC 2.7.4.3). Catalysed by adenylate kinase: adk (GCM10025867_13380).
* IMP <=> 1-(5'-Phosphoribosyl)-5-formamido-4-imidazolecarboxamide. IMP + H2O <=> 1-(5'-Phosphoribosyl)-5-formamido-4-imidazolecarboxamide (R01127, EC 3.5.4.10). Catalysed by phosphoribosylaminoimidazolecarboxamide formyltransferase / IMP cyclohydrolase: GCM10025867_13970.
* IMP <=> Xanthosine 5'-phosphate. IMP + NAD+ + H2O <=> Xanthosine 5'-phosphate + NADH + H+ (R01130, EC 1.1.1.205). Catalysed by IMP dehydrogenase: guaB (GCM10025867_13760), GCM10025867_13790.
* Xanthosine 5'-phosphate <=> Xanthine. Xanthosine 5'-phosphate + Diphosphate <=> Xanthine + 5-Phospho-alpha-D-ribose 1-diphosphate (R02142, EC 2.4.2.8). Catalysed by hypoxanthine phosphoribosyltransferase: GCM10025867_10570.
* Xanthosine 5'-phosphate <=> Xanthosine. Xanthosine 5'-phosphate + H2O <=> Xanthosine + Orthophosphate (R02719, EC 3.1.3.5). Catalysed by 5'-nucleotidase: GCM10025867_04270.
* Xanthosine <=> Xanthine. Xanthosine + Orthophosphate <=> Xanthine + alpha-D-Ribose 1-phosphate (R02297, EC 2.4.2.1). Catalysed by purine-nucleoside phosphorylase: GCM10025867_38250.
* L-Asparagine <=> L-Aspartate. ATP + L-Aspartate + L-Glutamine + H2O <=> AMP + Diphosphate + L-Asparagine + L-Glutamate (R00578, EC 6.3.5.4). Catalysed by asparagine synthase (glutamine-hydrolysing): asnB (GCM10025867_25280).
* Ethanol <=> Acetaldehyde. Ethanol + NADP+ <=> Acetaldehyde + NADPH + H+ (R00746, EC 1.1.1.2). Catalysed by alcohol dehydrogenase (NADP+): GCM10025867_01650, GCM10025867_15130.
* Ethanol <=> Acetaldehyde. Ethanol + NAD+ <=> Acetaldehyde + NADH + H+ (R00754, EC 1.1.1.1). Catalysed by alcohol dehydrogenase: GCM10025867_25890; alcohol dehydrogenase, propanol-preferring: GCM10025867_36260, GCM10025867_43910.
* 5-Phosphoribosylamine <=> 5-Phospho-alpha-D-ribose 1-diphosphate. 5-Phosphoribosylamine + Diphosphate + L-Glutamate <=> L-Glutamine + 5-Phospho-alpha-D-ribose 1-diphosphate + H2O (R01072, EC 2.4.2.14). Catalysed by amidophosphoribosyltransferase: purF (GCM10025867_03330).
* L-Leucine <=> 4-Methyl-2-oxopentanoate. L-Leucine + 2-Oxoglutarate <=> 4-Methyl-2-oxopentanoate + L-Glutamate (R01090, EC 2.6.1.42). Catalysed by branched-chain amino acid aminotransferase: ilvE.
* Butanoyl-CoA <=> Crotonoyl-CoA. Butanoyl-CoA + FAD <=> FADH2 + Crotonoyl-CoA (R01175, EC 1.3.3.6). Catalysed by acyl-CoA oxidase: GCM10025867_29600.
* alpha-D-Glucose <=> beta-D-Glucose (R01602, EC 5.1.3.3). Catalysed by aldose 1-epimerase: GCM10025867_14620, GCM10025867_41980.
* beta-D-Glucose <=> beta-D-Glucose 6-phosphate. ATP + beta-D-Glucose <=> ADP + beta-D-Glucose 6-phosphate (R01600, EC 2.7.1.2). Catalysed by glucokinase: GCM10025867_01310, GCM10025867_14150, GCM10025867_15140, GCM10025867_16080, GCM10025867_20290, GCM10025867_26610.
* beta-D-Glucose <=> beta-D-Glucose 6-phosphate. Polyphosphate + beta-D-Glucose <=> Polyphosphate + beta-D-Glucose 6-phosphate (R02187, EC 2.7.1.63). Catalysed by polyphosphate glucokinase: GCM10025867_30690.
* Apo-[acyl-carrier protein] <=> Acyl-carrier protein. CoA + Apo-[acyl-carrier protein] <=> Adenosine 3',5'-bisphosphate + Acyl-carrier protein (R01625, EC 2.7.8.7). Catalysed by holo-[acyl-carrier protein] synthase: GCM10025867_13550.
* alpha-D-Glucose <=> alpha-D-Glucose 6-phosphate. ATP + alpha-D-Glucose <=> ADP + alpha-D-Glucose 6-phosphate (R01786, EC 2.7.1.2). Catalysed by glucokinase: GCM10025867_01310, GCM10025867_14150, GCM10025867_15140, GCM10025867_16080, GCM10025867_20290, GCM10025867_26610.
* alpha-D-Glucose <=> alpha-D-Glucose 6-phosphate. Polyphosphate + alpha-D-Glucose <=> Polyphosphate + alpha-D-Glucose 6-phosphate (R02189, EC 2.7.1.63). Catalysed by polyphosphate glucokinase: GCM10025867_30690.
* N-Acetylornithine <=> N-Acetyl-L-glutamate 5-semialdehyde. N-Acetylornithine + 2-Oxoglutarate <=> N-Acetyl-L-glutamate 5-semialdehyde + L-Glutamate (R02283, EC 2.6.1.11). Catalysed by acetylornithine/N-succinyldiaminopimelate aminotransferase: GCM10025867_24360.
* Prunasin <=> Mandelonitrile. Prunasin + H2O <=> Mandelonitrile + D-Glucose (R02558, EC 3.2.1.21). Catalysed by beta-glucosidase: GCM10025867_42120; beta-glucosidase: GCM10025867_04620, GCM10025867_11360.
* (R,R)-Butane-2,3-diol <=> (R)-Acetoin. (R,R)-Butane-2,3-diol + NAD+ <=> (R)-Acetoin + NADH + H+ (R02946, EC 1.1.1.4). Catalysed by (R,R)-butanediol dehydrogenase / meso-butanediol dehydrogenase / diacetyl reductase: GCM10025867_04070.
* Prunasin <=> Amygdalin. Prunasin + D-Glucose <=> Amygdalin + H2O (R02985, EC 3.2.1.21). Catalysed by beta-glucosidase: GCM10025867_42120; beta-glucosidase: GCM10025867_04620, GCM10025867_11360.
* Links (S)-2-Methylbutanoyl-CoA and CoA. (S)-2-Methylbutanoyl-CoA + Enzyme N6-(dihydrolipoyl)lysine <=> CoA + [Dihydrolipoyllysine-residue (2-methylpropanoyl)transferase] S-(2-methylbutanoyl)dihydrolipoyllysine (R03174, EC 2.3.1.168). Catalysed by 2-oxoisovalerate dehydrogenase E2 component (dihydrolipoyl transacylase): GCM10025867_06110.
* 5'-Phosphoribosylglycinamide <=> 5'-Phosphoribosyl-N-formylglycinamide. 10-Formyltetrahydrofolate + 5'-Phosphoribosylglycinamide <=> Tetrahydrofolate + 5'-Phosphoribosyl-N-formylglycinamide (R04325, EC 2.1.2.2). Catalysed by phosphoribosylglycinamide formyltransferase 1: GCM10025867_13960.
* 5'-Phosphoribosyl-N-formylglycinamide <=> 2-(Formamido)-N1-(5'-phosphoribosyl)acetamidine. ATP + 5'-Phosphoribosyl-N-formylglycinamide + L-Glutamine + H2O <=> ADP + Orthophosphate + 2-(Formamido)-N1-(5'-phosphoribosyl)acetamidine + L-Glutamate (R04463, EC 6.3.5.3). Catalysed by phosphoribosylformylglycinamidine synthase subunit PurS: purS (GCM10025867_03520); phosphoribosylformylglycinamidine synthase subunit PurQ / glutaminase: purQ; phosphoribosylformylglycinamidine synthase subunit PurL: GCM10025867_03540.
* 2-(Formamido)-N1-(5'-phosphoribosyl)acetamidine <=> Aminoimidazole ribotide. ATP + 2-(Formamido)-N1-(5'-phosphoribosyl)acetamidine <=> ADP + Orthophosphate + Aminoimidazole ribotide (R04208, EC 6.3.3.1). Catalysed by phosphoribosylformylglycinamidine cyclo-ligase: GCM10025867_03320.
* Aminoimidazole ribotide <=> 5-Carboxyamino-1-(5-phospho-D-ribosyl)imidazole. ATP + Aminoimidazole ribotide + HCO3- <=> ADP + Orthophosphate + 5-Carboxyamino-1-(5-phospho-D-ribosyl)imidazole (R07404, EC 6.3.4.18). Catalysed by 5-(carboxyamino)imidazole ribonucleotide synthase: purK (GCM10025867_38080).
* 5-Carboxyamino-1-(5-phospho-D-ribosyl)imidazole <=> 1-(5-Phospho-D-ribosyl)-5-amino-4-imidazolecarboxylate (R07405, EC 5.4.99.18). Catalysed by 5-(carboxyamino)imidazole ribonucleotide mutase: purE (GCM10025867_38070).
* 1-(5-Phospho-D-ribosyl)-5-amino-4-imidazolecarboxylate <=> 1-(5'-Phosphoribosyl)-5-amino-4-(N-succinocarboxamide)-imidazole. ATP + 1-(5-Phospho-D-ribosyl)-5-amino-4-imidazolecarboxylate + L-Aspartate <=> ADP + Orthophosphate + 1-(5'-Phosphoribosyl)-5-amino-4-(N-succinocarboxamide)-imidazole (R04591, EC 6.3.2.6). Catalysed by phosphoribosylaminoimidazole-succinocarboxamide synthase: GCM10025867_03440.
* 1-(5'-Phosphoribosyl)-5-amino-4-(N-succinocarboxamide)-imidazole <=> 1-(5'-Phosphoribosyl)-5-amino-4-imidazolecarboxamide. 1-(5'-Phosphoribosyl)-5-amino-4-(N-succinocarboxamide)-imidazole <=> Fumarate + 1-(5'-Phosphoribosyl)-5-amino-4-imidazolecarboxamide (R04559, EC 4.3.2.2). Catalysed by adenylosuccinate lyase: GCM10025867_06170.
* 1-(5'-Phosphoribosyl)-5-amino-4-imidazolecarboxamide <=> 1-(5'-Phosphoribosyl)-5-formamido-4-imidazolecarboxamide. 10-Formyltetrahydrofolate + 1-(5'-Phosphoribosyl)-5-amino-4-imidazolecarboxamide <=> Tetrahydrofolate + 1-(5'-Phosphoribosyl)-5-formamido-4-imidazolecarboxamide (R04560, EC 2.1.2.3). Catalysed by phosphoribosylaminoimidazolecarboxamide formyltransferase / IMP cyclohydrolase: GCM10025867_13970.
* 2-Octaprenyl-6-methoxy-1,4-benzoquinone <=> 2-Octaprenyl-3-methyl-6-methoxy-1,4-benzoquinone. 2-Octaprenyl-6-methoxy-1,4-benzoquinone + S-Adenosyl-L-methionine <=> 2-Octaprenyl-3-methyl-6-methoxy-1,4-benzoquinone + S-Adenosyl-L-homocysteine (R04990). Catalysed by demethylmenaquinone methyltransferase / 2-methoxy-6-polyprenyl-1,4-benzoquinol methylase: GCM10025867_40050.
* dTDP-6-deoxy-beta-L-talose <=> dTDP-L-rhamnose (R10279, EC 5.1.3.25). Catalysed by dTDP-L-rhamnose 4-epimerase: GCM10025867_18180.
* meso-2,3-Butanediol <=> (S)-Acetoin. meso-2,3-Butanediol + NAD+ <=> (S)-Acetoin + NADH + H+ (R10504, EC 1.1.1.-). Catalysed by (R,R)-butanediol dehydrogenase / meso-butanediol dehydrogenase / diacetyl reductase: GCM10025867_04070.
* Very-long-chain acyl-CoA <=> Very-long-chain alpha-carboxyacyl-CoA. ATP + Very-long-chain acyl-CoA + HCO3- <=> ADP + Orthophosphate + Very-long-chain alpha-carboxyacyl-CoA (R13256, EC 6.4.1.-). Catalysed by acetyl-CoA/propionyl-CoA/long-chain acyl-CoA carboxylase, biotin carboxylase, biotin carboxyl carrier protein: GCM10025867_38210; propionyl-CoA/long-chain acyl-CoA carboxylase carboxyl transferase subunit: GCM10025867_38140.
* UDP-glucose <=> D-Glucose 1-phosphate. UTP + D-Glucose 1-phosphate <=> Diphosphate + UDP-glucose (R00289, EC 2.7.7.9). Catalysed by UTP--glucose-1-phosphate uridylyltransferase: GCM10025867_17100.
* D-Fructose <=> D-Fructose 6-phosphate. ATP + D-Fructose <=> ADP + D-Fructose 6-phosphate (R00760, EC 2.7.1.4). Catalysed by fructokinase: GCM10025867_44380.
* Sucrose <=> D-Fructose. Sucrose + H2O <=> D-Fructose + D-Glucose (R00801, EC 3.2.1.20). Catalysed by alpha-glucosidase: GCM10025867_00770, GCM10025867_05440, GCM10025867_39950, GCM10025867_41380.
* UDP-glucose <=> alpha,alpha'-Trehalose 6-phosphate. UDP-glucose + alpha-D-Glucose 6-phosphate <=> UDP + alpha,alpha'-Trehalose 6-phosphate (R02737, EC 2.4.1.15). Catalysed by trehalose 6-phosphate synthase: GCM10025867_34820.
* alpha,alpha'-Trehalose 6-phosphate <=> alpha,alpha-Trehalose. alpha,alpha'-Trehalose 6-phosphate + H2O <=> alpha,alpha-Trehalose + Orthophosphate (R02778, EC 3.1.3.12). Catalysed by trehalose 6-phosphate phosphatase: otsB (GCM10025867_34810).
* (S)-3-Methyl-2-oxopentanoic acid + Enzyme N6-(lipoyl)lysine <=> [Dihydrolipoyllysine-residue (2-methylpropanoyl)transferase] S-(2-methylbutanoyl)dihydrolipoyllysine + CO2 (R04225, EC 1.2.4.4). Catalysed by 2-oxoisovalerate dehydrogenase E1 component subunit alpha: GCM10025867_06130; 2-oxoisovalerate dehydrogenase E1 component subunit beta: GCM10025867_06120.
* Enzyme N6-(dihydrolipoyl)lysine + NAD+ <=> Enzyme N6-(lipoyl)lysine + NADH + H+ (R07618, EC 1.8.1.4). Catalysed by dihydrolipoyl dehydrogenase: pdhD.

Other genes on the map
* GCM10025867_43850: hydrolase [K12251; EC 3.5.1.53]

Modules complete in this genome
* Valine/isoleucine biosynthesis, pyruvate => valine / 2-oxobutanoate => isoleucine (M00019)
* Cysteine biosynthesis, serine => cysteine (M00021)
* C10-C20 isoprenoid biosynthesis, bacteria (M00364)
* C10-C20 isoprenoid biosynthesis, archaea (M00365)
* Histidine biosynthesis, PRPP => histidine (M00026)
* Threonine biosynthesis, aspartate => homoserine => threonine (M00018)
* C5 isoprenoid biosynthesis, non-mevalonate pathway (M00096)
* Leucine biosynthesis, 2-oxoisovalerate => 2-oxoisocaproate (M00432)
